One subsystem of agita_genomic (mishakula-group/Dechloromonas_agitata_GSM), a genome-scale metabolic model of an organism or community that the file does not name: 9 reactions and 4 genes.

reaction | equation | compartment | EC | gene rule | PMID
5-Methyltetrahydrofolate:L-homocysteine S-methyltransferase | Homocysteine-c0 + 5-Methyltetrahydrofolate-c0 => L-Methionine-c0 + Tetrahydrofolate | cytosol | 2.1.1.13 | NZ_KI912532_1_830171_833677 | -
Formate:tetrahydrofolate ligase (ADP-forming) | ATP-c0 + Formate-c0 + Tetrahydrofolate => Phosphate-c0 + ADP-c0 + 10-Formyltetrahydrofolate-c0 | cytosol | 6.3.4.3 | - | -
10-Formyltetrahydrofolate amidohydrolase | H2O-c0 + 10-Formyltetrahydrofolate-c0 => H+-c0 + Formate-c0 + Tetrahydrofolate | cytosol | 3.5.1.10 | NZ_KI912532_1_820692_821513 | -
5,10-Methylenetetrahydrofolate:glycine hydroxymethyltransferase | H2O-c0 + Glycine-c0 + 5-10-Methylenetetrahydrofolate <=> L-Serine-c0 + Tetrahydrofolate | cytosol | 2.1.2.1 | NZ_KI912532_1_1529234_1530475 | -
5,10-methylenetetrahydromethanopterin:glycine hydroxymethyltransferase | L-Serine-c0 + H4MPT-c0 => H2O-c0 + Glycine-c0 + 5,10-Methylenetetrahydromethanopterin | cytosol | 2.1.2.1 | NZ_KI912532_1_1529234_1530475 | - Closed in the default model.
5,10-Methenyltetrahydrofolate 5-hydrolase (decyclizing) | H2O-c0 + 5-10-Methenyltetrahydrofolate-c0 <=> H+-c0 + 10-Formyltetrahydrofolate-c0 | cytosol | 3.5.4.9 | NZ_KI912532_1_446050_445202 | -
5,10-methylenetetrahydrofolate:NADP+ oxidoreductase | NADP-c0 + 5-10-Methylenetetrahydrofolate <=> NADPH-c0 + 5-10-Methenyltetrahydrofolate-c0 | cytosol | 1.5.1.5 | NZ_KI912532_1_446050_445202 | -
5-Formyltetrahydrofolate cyclo-ligase (ADP-forming) | ATP-c0 + 5-Formyltetrahydrofolate-c0 => Phosphate-c0 + ADP-c0 + 5-10-Methenyltetrahydrofolate-c0 | cytosol | 6.3.3.2 | - | -
5-methyltetrahydropteroyltri-L-glutamate:L-selenohomocysteine Se-methyltransferase | 5-Methyltetrahydropteroyltri-L-glutamate-c0 + Selenohomocysteine-c0 <=> Tetrahydropteroyltri-L-glutamate-c0 + Selenomethionine-c0 | cytosol | 2.1.1.13 | NZ_KI912532_1_830171_833677 | -

Subsystem: folate transformations I